# Cardiolipin Biosynthesis CL(18:2(9Z,12Z)/20:2(11Z,14Z)/22:6(4Z,7Z,10Z,13Z,16Z,19Z)/20:3(11Z,14Z,17Z)) (SMP0658083)

Organism: Rattus norvegicus
Category: Metabolite Pathway / Metabolic

## Summary
Cardiolipin (CL) is an important component of the inner mitochondrial membrane where it constitutes about 20% of the total lipid composition. It is essential for the optimal function of numerous enzymes that are involved in mitochondrial energy metabolism (Wikipedia). Cardiolipin biosynthesis occurs mainly in the mitochondria, but there also exists an alternative synthesis route for CDP-diacylglycerol that takes place in the endoplasmic reticulum. This second route may supplement this pathway. All membrane-localized enzymes are coloured dark green in the image. First, dihydroxyacetone phosphate (or glycerone phosphate) from glycolysis is used by the cytosolic enzyme glycerol-3-phosphate dehydrogenase [NAD(+)] to synthesize sn-glycerol 3-phosphate. Second, the mitochondrial outer membrane enzyme glycerol-3-phosphate acyltransferase esterifies an acyl-group to the sn-1 position of sn-glycerol 3-phosphate to form 1-acyl-sn-glycerol 3-phosphate (lysophosphatidic acid or LPA). Third, the enzyme 1-acyl-sn-glycerol-3-phosphate acyltransferase converts LPA into phosphatidic acid (PA or 1,2-diacyl-sn-glycerol 3-phosphate) by esterifying an acyl-group to the sn-2 position of the glycerol backbone. PA is then transferred to the inner mitochondrial membrane to continue cardiolipin synthesis. Fourth, magnesium-dependent phosphatidate cytidylyltransferase catalyzes the conversion of PA into CDP-diacylglycerol. Fifth, CDP-diacylglycerol--glycerol-3-phosphate 3-phosphatidyltransferase synthesizes phosphatidylglycerophosphate (PGP). Sixth, phosphatidylglycerophosphatase and protein-tyrosine phosphatase dephosphorylates PGP to form phosphatidylglycerol (PG). Last, cardiolipin synthase catalyzes the synthesis of cardiolipin by transferring a phosphatidyl group from a second CDP-diacylglycerol to PG. It requires a divalent metal cation cofactor.

## References
PMID 15057822, PMID 22673903, PMID 15489334, PMID 15632090